One subsystem of AGORA2 Escherichia coli DEC12B, a genome-scale metabolic model of Escherichia coli DEC12B, version 2.01: 16 reactions and 28 genes.

reaction | equation | compartment | EC | gene rule | PMID
N-Acetylneuraminate lyase | N-acetylneuraminate => N-acetyl-D-mannosamine + Pyruvate | cytosol | 4.1.3.3 | (BD23_RS06135 or WP_000224705.1) or (BD23_RS06135 or WP_000224705.1) | -
N-Acetyl-D-Mannosamine Kinase | N-acetyl-D-mannosamine + ATP => N-acetyl-D-mannosamine 6-phosphate(2-) + ADP + H+ | cytosol | 2.7.1.60 | WP_000209026.1 or BD23_RS06150 | -
N-acetylmannosamine 6-phosphate epimerase | N-acetyl-D-mannosamine 6-phosphate(2-) <=> N-acetyl-D-glucosamine 6-phosphate(2-) | cytosol | 5.1.3.9 | BD23_RS06145 | -
Phosphoacetylglucosamine Mutase | N-acetyl-D-glucosamine 6-phosphate(2-) <=> N-Acetyl-D-glucosamine 1-phosphate | cytosol | 5.4.2.3 | WP_000090613.1 or BD23_RS24800 or WP_000816471.1 | -
UDP-N-Acetylglucosamine Diphosphorylase | N-Acetyl-D-glucosamine 1-phosphate + H+ + UTP => Diphosphate + UDP-N-acetyl-alpha-D-glucosamine(2-) | cytosol | 2.7.7.23 | 868192.3.4854_5_4.peg | -
UDP-N-acetylglucosamine 2-epimerase | UDP-N-acetyl-alpha-D-glucosamine(2-) <=> UDP-N-acetyl-D-mannosamine | cytosol | 5.1.3.14 | BD23_RS04040 or WP_000866672.1 | -
UDP-N-acetyl-D-mannosamine oxidoreductase | H2O + 2 NAD+ + UDP-N-acetyl-D-mannosamine => 3 H+ + 2 NADH + UDP-N-acetyl-D-mannosaminouronate | cytosol | 1.1.1.336 | WP_000006625.1 or BD23_RS04045 | -
UDP-N-acetyl-D-glucosamine 2-epimerase (Hydrolysis) | H2O + UDP-N-acetyl-alpha-D-glucosamine(2-) <=> N-acetyl-D-mannosamine + H+ + UDP | cytosol | 3.2.1.183, 5.1.3.14, 5.1.3.7 | WP_000866672.1 or BD23_RS04040 | -
UDP-N-Acetylglucosamine 4-Epimerase | UDP-N-acetyl-alpha-D-glucosamine(2-) <=> UDP-N-acetyl-D-galactosamine(2-) | cytosol | 5.1.3.7 | BD23_RS20910 or (BD23_RS20910 or WP_001265443.1) | -
UDP-N-acetylglucosamine acyltransferase | (R)-3-Hydroxytetradecanoyl-[acyl-carrier protein] + UDP-N-acetyl-alpha-D-glucosamine(2-) <=> acyl carrier protein + UDP-3-O-(3-hydroxytetradecanoyl)-N-acetylglucosamine | cytosol | 2.3.1.129 | BD23_RS23870 or WP_000565966.1 | -
UDP-N-acetylglucosamine 1-carboxyvinyltransferase (EC 2.5.1.7) | Phosphoenolpyruvate + UDP-N-acetyl-alpha-D-glucosamine(2-) <=> phosphate + UDP-N-acetyl-3-O-(1-carboxyvinyl)-D-glucosamine | cytosol | 2.5.1.7 | WP_000357259.1 or BD23_RS06285 | -
N-Acetylglucosamine-6-Phosphate Deacetylase | N-acetyl-D-glucosamine 6-phosphate(2-) + H2O => Acetate + D-Glucosamine 6-phosphate | cytosol | 3.5.1.25 | WP_001298738.1 or BD23_RS21305 or WP_000271153.1 | -
Glucosamine-6-Phosphate Deaminase | D-Glucosamine 6-phosphate + H2O => D-Fructose 6-phosphate + Ammonium | cytosol | 3.5.99.6 | WP_000766900.1 or BD23_RS21300 or WP_001237072.1 | -
Glutamine-Fructose-6-Phosphate Transaminase | D-Fructose 6-phosphate + L-glutamine => D-Glucosamine 6-phosphate + L-glutamate | cytosol | 2.6.1.16 | 868192.3.4855.peg | -
UDPglucosamine 4-epimerase | UDP-glucosamine <=> UDP-galactosamine | cytosol | - | WP_001265443.1 or BD23_RS20910 | -
Hexokinase (D-Glucosamine:ATP) | ATP + D-Glucosamine => ADP + D-Glucosamine 6-phosphate + H+ | cytosol | 2.7.1.1, 2.7.1.8 | WP_001208141.1 or BD23_RS11980 | -

Subsystem: Aminosugar metabolism